palmitoyl ethanolamide biosynthesis in Phenylobacterium zucineum
Subsystem of Phenylobacterium-zucineum (paromita98/RECONSTRUCTION-OF-GENOME-SCALE-METABOLIC-MODEL), a genome-scale metabolic model of Phenylobacterium zucineum. It holds 17 reactions.

- Acyl-CoA + 2-Acyl-sn-glycerol 3-phosphate → H+ + CoA + 1,2-diacyl-sn-glycerol 3-phosphate in the cytosol. Acyl-CoA:2-acyl-sn-glycerol-3-phosphate O-acyltransferase (EC 2.3.1.51), no gene assigned. KEGG R02242; MetaNetX MNXR107401.
- H+ + Dodecanoyl-ACP + 1-dodecanoyl-sn-glycerol 3-phosphate → ACP + 1,2-didodecanoyl-sn-glycerol 3-phosphate in the cytosol. 1-tetradecanoyl-sn-glycerol 3-phosphate O-acyltransferase (n-C12:0) (EC 2.3.1.51), no gene assigned.
- H+ + Myristoyl-ACP + 1-tetradecanoyl-sn-glycerol 3-phosphate ⇌ ACP + 1,2-ditetradecanoyl-sn-glycerol 3-phosphate in the cytosol. 1-tetradecanoyl-sn-glycerol 3-phosphate O-acyltransferase (n-C14:0) (EC 2.3.1.51), no gene assigned. MetaNetX MNXR120588.
- Tetradecenoyl-ACP + 1-tetradec-7-enoyl-sn-glycerol 3-phosphate → ACP + 1,2-ditetradec-7-enoyl-sn-glycerol 3-phosphate in the cytosol. 1-tetradec-7-enoyl-sn-glycerol 3-phosphate O-acyltransferase (n-C14:1) (EC 2.3.1.51), no gene assigned.
- Palmitoyl-ACP + 1-hexadecanoyl-sn-glycerol 3-phosphate → ACP + 1,2-dihexadecanoyl-sn-glycerol 3-phosphate in the cytosol. 1-hexadecanoyl-sn-glycerol 3-phosphate O-acyltransferase (n-C16:0) (EC 2.3.1.51), no gene assigned.
- Hexadecenoyl-ACP + 1-hexadec-9-enoyl-sn-glycerol 3-phosphate → ACP + 1,2-dihexadec-9-enoyl-sn-glycerol 3-phosphate in the cytosol. 1-hexadec-7-enoyl-sn-glycerol 3-phosphate O-acyltransferase (n-C16:1) (EC 2.3.1.51), no gene assigned.
- H+ + Octadecanoyl-ACP + 1-octadecanoyl-sn-glycerol 3-phosphate → ACP + 1,2-dioctadecanoyl-sn-glycerol 3-phosphate in the cytosol. 1-octadecanoyl-sn-glycerol 3-phosphate O-acyltransferase (n-C18:0) (EC 2.3.1.51), no gene assigned.
- Octadecenoyl-ACP + 1-octadec-11-enoyl-sn-glycerol 3-phosphate → ACP + 1,2-dioctadec-11-enoyl-sn-glycerol 3-phosphate in the cytosol. 1-octadec-7-enoyl-sn-glycerol 3-phosphate O-acyltransferase (n-C18:1) (EC 2.3.1.51), no gene assigned.
- Palmitoyl-CoA + 1-hexadecanoyl-sn-glycerol 3-phosphate → CoA + 1,2-dihexadecanoyl-sn-glycerol 3-phosphate in the cytosol. palmitoyl-1-acylglycerol-3-phosphate O-acyltransferase (EC 2.3.1.51), no gene assigned.
- H+ + Myristoyl-CoA + 1-tetradecanoyl-sn-glycerol 3-phosphate → CoA + 1,2-ditetradecanoyl-sn-glycerol 3-phosphate in the cytosol. myristoyl-1-acylglycerol-3-phosphate O-acyltransferase (EC 2.3.1.51), no gene assigned. MetaNetX MNXR120587.
- H+ + strcoa + 1-octadecanoyl-sn-glycerol 3-phosphate → CoA + 1,2-dioctadecanoyl-sn-glycerol 3-phosphate in the cytosol. stearoyl-1-acylglycerol-3-phosphate O-acyltransferase (EC 2.3.1.51), no gene assigned.
- fa11coa + 1-isoheptadecanoyl-sn-glycerol 3-phosphate → H+ + CoA + 1,2-diisoheptadecanoyl-sn-glycerol 3-phosphate in the cytosol. isoheptadecanoyl-1-acylglycerol-3-phosphate O-acyltransferase (EC 2.3.1.51), no gene assigned.
- fa12coa + 1-anteisoheptadecanoyl-sn-glycerol 3-phosphate → H+ + CoA + 1,2-dianteisoheptadecanoyl-sn-glycerol 3-phosphate in the cytosol. anteisoheptadecanoyl-1-acylglycerol-3-phosphate O-acyltransferase (EC 2.3.1.51), no gene assigned.
- fa1coa + 1-isotetradecanoyl-sn-glycerol 3-phosphate → H+ + CoA + 1,2-diisotetradecanoyl-sn-glycerol 3-phosphate in the cytosol. isotetradecanoyl-1-acylglycerol-3-phosphate O-acyltransferase (EC 2.3.1.51), no gene assigned.
- fa3coa + 1-isopentadecanoyl-sn-glycerol 3-phosphate → H+ + CoA + 1,2-diisopentadecanoyl-sn-glycerol 3-phosphate in the cytosol. isopentadecanoyl-1-acylglycerol-3-phosphate O-acyltransferase (EC 2.3.1.51), no gene assigned.
- fa4coa + 1-anteisopentadecanoyl-sn-glycerol 3-phosphate → H+ + CoA + 1,2-dianteisopentadecanoyl-sn-glycerol 3-phosphate in the cytosol. anteisopentadecanoyl-1-acylglycerol-3-phosphate O-acyltransferase (EC 2.3.1.51), no gene assigned.
- fa6coa + 1-isohexadecanoyl-sn-glycerol 3-phosphate → H+ + CoA + 1,2-diisohexadecanoyl-sn-glycerol 3-phosphate in the cytosol. isohexadecanoyl-1-acylglycerol-3-phosphate O-acyltransferase (EC 2.3.1.51), no gene assigned.